Pathway: Novobiocin biosynthesis - Pseudoalteromonas sp. NC201
KEGG pathway psen00401
Organism: Pseudoalteromonas sp. NC201 (Prokaryotes > Bacteria > other Gammaproteobacteria > Pseudoalteromonas)
Derived from the reference map by orthology, which does not show that the pathway is active here.
Class: Metabolism > Biosynthesis of other secondary metabolites

Reactions
  L-Tyrosine <=> 3-(4-Hydroxyphenyl)pyruvate. L-Tyrosine + 2-Oxoglutarate <=> 3-(4-Hydroxyphenyl)pyruvate + L-Glutamate (R00734, EC 2.6.1.1, 2.6.1.9). Catalysed by aspartate aminotransferase: aspC2 (PNC201_21905); aspartate aminotransferase: aspC1 (PNC201_11680); histidinol-phosphate aminotransferase: hisC2 (PNC201_19315), hisC1 (PNC201_10900).
  Prephenate => 3-(4-Hydroxyphenyl)pyruvate. Prephenate + NAD+ <=> 3-(4-Hydroxyphenyl)pyruvate + CO2 + NADH + H+ (R01728, EC 1.3.1.12). Catalysed by chorismate mutase / prephenate dehydrogenase: tyrA (PNC201_11805).
